Mada85 (Talon-Jost/SynCom): formate to nitrite electron transfer
Organism: an organism or community that the file does not name
4 reactions and 1 gene.

- 2 Cytochrome c3+ + QH2 => 2 H+ + 2 Cytochrome c2+ + Q in the cytosol. Ubiquinol:ferricytochrome-c oxidoreductase (EC 7.1.1.8, 1.10.2.2), encoded by gnl_DSMZ_unitig_0_quiver_consensus_1377108_1375531.
- H+ [cytosol] + 2 Cytochrome c3+ [cytosol] + mql7 [cytosol] <=> 2 Cytochrome c2+ [cytosol] + 3 H+ [extracellular space] + Menaquinone 7 [cytosol]. cytochrome-c reductase (menaquinol 7: 3 protons) (EC 7.1.1.8, 1.10.2.2), encoded by gnl_DSMZ_unitig_0_quiver_consensus_1377108_1375531.
- 2 Cytochrome c3+ [extracellular space] + Ubiquinol-8 [extracellular space] => 2 H+ [cytosol] + 2 Cytochrome c2+ [extracellular space] + Ubiquinone-8 [extracellular space]. ubiquinol---cytochrome-c reductase (EC 7.1.1.8, 1.10.2.2), encoded by gnl_DSMZ_unitig_0_quiver_consensus_1377108_1375531.
- 2 Cytochrome c3+ [cytosol] + Ubiquinol-8 [cytosol] => 2 Cytochrome c2+ [cytosol] + 2 H+ [extracellular space] + Ubiquinone-8 [cytosol]. cytochrome-c reductase (ubiquinol8: 4 protons translocated) (EC 7.1.1.8, 1.10.2.2), encoded by gnl_DSMZ_unitig_0_quiver_consensus_1377108_1375531.